GCF_039832195.1 (pascalaldo/bigg_models_data): Transport, ABC system
Organism: an organism or community that the file does not name
8 reactions and 3 genes.
The model file names no subsystems; reactions are grouped by the subsystem or pathway that their identifiers have in BiGG, VMH, KEGG or MetaCyc, so a group may be only a fragment of its pathway.

reaction | equation | compartment | EC | gene rule | PMID
ALAGLUabcpp: L Alaninylglutamate  LalaLglu  transport via ABC system  periplasm | L-alanine-L-glutamate [periplasm] + ATP [cytosol] + H2O [cytosol] => L-alanine-L-glutamate [cytosol] + ADP [cytosol] + H+ [cytosol] + Phosphate [cytosol] | several | - | CLOINNGCF_039832195_04590 or (CLOINNGCF_039832195_04585 and CLOINNGCF_039832195_04590) | -
BALAALAabcpp: Beta alanyl L alanine transport via ABC system  periplasm | ATP [cytosol] + Beta alanylL alanine [periplasm] + H2O [cytosol] => ADP [cytosol] + Beta alanylL alanine [cytosol] + H+ [cytosol] + Phosphate [cytosol] | several | - | CLOINNGCF_039832195_04590 or (CLOINNGCF_039832195_04585 and CLOINNGCF_039832195_04590) | -
BALABALAabcpp: Beta alanyl beta alanine transport via ABC system  periplasm | ATP [cytosol] + Beta alanyl beta alanine [periplasm] + H2O [cytosol] => ADP [cytosol] + Beta alanyl beta alanine [cytosol] + H+ [cytosol] + Phosphate [cytosol] | several | - | CLOINNGCF_039832195_04590 or (CLOINNGCF_039832195_04585 and CLOINNGCF_039832195_04590) | -
BALAGLYabcpp: Beta alanyl L glycine transport via ABC system  periplasm | ATP [cytosol] + Beta alanylL glycine [periplasm] + H2O [cytosol] => ADP [cytosol] + Beta alanylL glycine [cytosol] + H+ [cytosol] + Phosphate [cytosol] | several | - | CLOINNGCF_039832195_04590 or (CLOINNGCF_039832195_04585 and CLOINNGCF_039832195_04590) | -
BALALEUabcpp: Beta alanyl L leucine transport via ABC system  periplasm | ATP [cytosol] + Beta alanylL leucine [periplasm] + H2O [cytosol] => ADP [cytosol] + Beta alanylL leucine [cytosol] + H+ [cytosol] + Phosphate [cytosol] | several | - | CLOINNGCF_039832195_04590 or (CLOINNGCF_039832195_04585 and CLOINNGCF_039832195_04590) | -
BLAMDabcpp: Beta alanyl L alanine transport via ABC system  periplasm | ATP [cytosol] + Beta Alaninamide [periplasm] + H2O [cytosol] => ADP [cytosol] + Beta Alaninamide [cytosol] + H+ [cytosol] + Phosphate [cytosol] | several | - | CLOINNGCF_039832195_04590 or (CLOINNGCF_039832195_04585 and CLOINNGCF_039832195_04590) | -
CARNabcpp: Carnosine transport via ABC system  periplasm | ATP [cytosol] + L-Carnosine [periplasm] + H2O [cytosol] => ADP [cytosol] + L-Carnosine [cytosol] + H+ [cytosol] + Phosphate [cytosol] | several | - | CLOINNGCF_039832195_04590 or (CLOINNGCF_039832195_04585 and CLOINNGCF_039832195_04590) | -
UREAabcpp: Urea transport via ABC system (periplasm) | ATP [cytosol] + H2O [cytosol] + Urea [periplasm] => ADP [cytosol] + H+ [cytosol] + Phosphate [cytosol] + Urea [cytosol] | several | - | CLOINNGCF_039832195_02425 | -

Genes: CLOINNGCF_039832195_04590, CLOINNGCF_039832195_04585, CLOINNGCF_039832195_02425